# Fatty acid metabolism - Sphingorhabdus lacus
KEGG pathway slaa01212
Organism: Sphingorhabdus lacus (Prokaryotes > Bacteria > Alphaproteobacteria > Sphingorhabdus)
Derived from the reference map by orthology, which does not show that the pathway is active here.
Only part of this genome's gene assignments is listed here.
Class: Pathway map

[Fatty acid biosynthesis, elongation (module M00083, complete in this genome)]
1) Acetyl-[acyl-carrier protein] + Malonyl-[acyl-carrier protein] => Acetoacetyl-[acp]. Acetyl-[acyl-carrier protein] + Malonyl-[acyl-carrier protein] <=> Acetoacetyl-[acp] + CO2 + Acyl-carrier protein (R04355, EC 2.3.1.179). Catalysed by 3-oxoacyl-[acyl-carrier-protein] synthase II: fabF (EUU25_09880).
2) Acetoacetyl-[acp] => (3R)-3-Hydroxybutanoyl-[acyl-carrier protein]. (3R)-3-Hydroxybutanoyl-[acyl-carrier protein] + NADP+ <=> Acetoacetyl-[acp] + NADPH + H+ (R04533, EC 1.1.1.100). Catalysed by 3-oxoacyl-[acyl-carrier protein] reductase: EUU25_00590, EUU25_04755, fabG (EUU25_09870).
3) (3R)-3-Hydroxybutanoyl-[acyl-carrier protein] => But-2-enoyl-[acyl-carrier protein]. (3R)-3-Hydroxybutanoyl-[acyl-carrier protein] <=> But-2-enoyl-[acyl-carrier protein] + H2O (R04428, EC 4.2.1.59). Catalysed by 3-hydroxyacyl-[acyl-carrier-protein] dehydratase: fabZ (EUU25_03350).
4) But-2-enoyl-[acyl-carrier protein] => Butyryl-[acp]. Butyryl-[acp] + NAD+ <=> But-2-enoyl-[acyl-carrier protein] + NADH + H+ (R04429, EC 1.3.1.9). Catalysed by enoyl-[acyl-carrier protein] reductase I: fabI (EUU25_01485); enoyl-[acyl-carrier protein] reductase II: EUU25_01090, EUU25_02710. Alternatively: Butyryl-[acp] + NADP+ <=> But-2-enoyl-[acyl-carrier protein] + NADPH + H+ (R04430, EC 1.3.1.10). Catalysed by enoyl-[acyl-carrier protein] reductase I: fabI.
5) Butyryl-[acp] + Malonyl-[acyl-carrier protein] => 3-Oxohexanoyl-[acp]. Butyryl-[acp] + Malonyl-[acyl-carrier protein] <=> 3-Oxohexanoyl-[acp] + CO2 + Acyl-carrier protein (R04952, EC 2.3.1.179). Catalysed by 3-oxoacyl-[acyl-carrier-protein] synthase II: fabF.
6) 3-Oxohexanoyl-[acp] => (3R)-3-Hydroxyhexanoyl-[acyl-carrier protein]. (3R)-3-Hydroxyhexanoyl-[acyl-carrier protein] + NADP+ <=> 3-Oxohexanoyl-[acp] + NADPH + H+ (R04953, EC 1.1.1.100). Catalysed by 3-oxoacyl-[acyl-carrier protein] reductase: EUU25_00590, EUU25_04755, fabG.
7) (3R)-3-Hydroxyhexanoyl-[acyl-carrier protein] => trans-Hex-2-enoyl-[acp]. (3R)-3-Hydroxyhexanoyl-[acyl-carrier protein] <=> trans-Hex-2-enoyl-[acp] + H2O (R04954, EC 4.2.1.59). Catalysed by 3-hydroxyacyl-[acyl-carrier-protein] dehydratase: fabZ.
8) trans-Hex-2-enoyl-[acp] => Hexanoyl-[acp]. Hexanoyl-[acp] + NAD+ <=> trans-Hex-2-enoyl-[acp] + NADH + H+ (R04955, EC 1.3.1.9). Catalysed by enoyl-[acyl-carrier protein] reductase I: fabI; enoyl-[acyl-carrier protein] reductase II: EUU25_01090, EUU25_02710. Alternatively: Hexanoyl-[acp] + NADP+ <=> trans-Hex-2-enoyl-[acp] + NADPH + H+ (R04956, EC 1.3.1.10). Catalysed by enoyl-[acyl-carrier protein] reductase I: fabI.
9) Hexanoyl-[acp] + Malonyl-[acyl-carrier protein] => 3-Oxooctanoyl-[acp]. Hexanoyl-[acp] + Malonyl-[acyl-carrier protein] <=> 3-Oxooctanoyl-[acp] + CO2 + Acyl-carrier protein (R04957, EC 2.3.1.179). Catalysed by 3-oxoacyl-[acyl-carrier-protein] synthase II: fabF.
10) 3-Oxooctanoyl-[acp] => (3R)-3-Hydroxyoctanoyl-[acyl-carrier protein]. (3R)-3-Hydroxyoctanoyl-[acyl-carrier protein] + NADP+ <=> 3-Oxooctanoyl-[acp] + NADPH + H+ (R04536, EC 1.1.1.100). Catalysed by 3-oxoacyl-[acyl-carrier protein] reductase: EUU25_00590, EUU25_04755, fabG.
11) (3R)-3-Hydroxyoctanoyl-[acyl-carrier protein] => trans-Oct-2-enoyl-[acp]. (3R)-3-Hydroxyoctanoyl-[acyl-carrier protein] <=> trans-Oct-2-enoyl-[acp] + H2O (R04537, EC 4.2.1.59). Catalysed by 3-hydroxyacyl-[acyl-carrier-protein] dehydratase: fabZ.
12) trans-Oct-2-enoyl-[acp] => Octanoyl-[acp]. Octanoyl-[acp] + NAD+ <=> trans-Oct-2-enoyl-[acp] + NADH + H+ (R04958, EC 1.3.1.9). Catalysed by enoyl-[acyl-carrier protein] reductase I: fabI; enoyl-[acyl-carrier protein] reductase II: EUU25_01090, EUU25_02710. Alternatively: Octanoyl-[acp] + NADP+ <=> trans-Oct-2-enoyl-[acp] + NADPH + H+ (R04959, EC 1.3.1.10). Catalysed by enoyl-[acyl-carrier protein] reductase I: fabI.
13) Octanoyl-[acp] + Malonyl-[acyl-carrier protein] => 3-Oxodecanoyl-[acp]. Octanoyl-[acp] + Malonyl-[acyl-carrier protein] <=> 3-Oxodecanoyl-[acp] + CO2 + Acyl-carrier protein (R04960, EC 2.3.1.179). Catalysed by 3-oxoacyl-[acyl-carrier-protein] synthase II: fabF.
14) 3-Oxodecanoyl-[acp] => (3R)-3-Hydroxydecanoyl-[acyl-carrier protein]. (3R)-3-Hydroxydecanoyl-[acyl-carrier protein] + NADP+ <=> 3-Oxodecanoyl-[acp] + NADPH (R04534, EC 1.1.1.100). Catalysed by 3-oxoacyl-[acyl-carrier protein] reductase: EUU25_00590, EUU25_04755, fabG.
15) (3R)-3-Hydroxydecanoyl-[acyl-carrier protein] => trans-Dec-2-enoyl-[acp]. (3R)-3-Hydroxydecanoyl-[acyl-carrier protein] <=> trans-Dec-2-enoyl-[acp] + H2O (R04535, EC 4.2.1.59). Catalysed by 3-hydroxyacyl-[acyl-carrier-protein] dehydratase: fabZ.
16) trans-Dec-2-enoyl-[acp] => Decanoyl-[acp]. Decanoyl-[acp] + NAD+ <=> trans-Dec-2-enoyl-[acp] + NADH + H+ (R04961, EC 1.3.1.9). Catalysed by enoyl-[acyl-carrier protein] reductase I: fabI; enoyl-[acyl-carrier protein] reductase II: EUU25_01090, EUU25_02710. Alternatively: Decanoyl-[acp] + NADP+ <=> trans-Dec-2-enoyl-[acp] + NADPH + H+ (R04962, EC 1.3.1.10). Catalysed by enoyl-[acyl-carrier protein] reductase I: fabI.
17) Decanoyl-[acp] + Malonyl-[acyl-carrier protein] => 3-Oxododecanoyl-[acp]. Decanoyl-[acp] + Malonyl-[acyl-carrier protein] <=> 3-Oxododecanoyl-[acp] + CO2 + Acyl-carrier protein (R04963, EC 2.3.1.179). Catalysed by 3-oxoacyl-[acyl-carrier-protein] synthase II: fabF.
18) 3-Oxododecanoyl-[acp] => (3R)-3-Hydroxydodecanoyl-[acyl-carrier protein]. (3R)-3-Hydroxydodecanoyl-[acyl-carrier protein] + NADP+ <=> 3-Oxododecanoyl-[acp] + NADPH + H+ (R04964, EC 1.1.1.100). Catalysed by 3-oxoacyl-[acyl-carrier protein] reductase: EUU25_00590, EUU25_04755, fabG.
19) (3R)-3-Hydroxydodecanoyl-[acyl-carrier protein] => trans-Dodec-2-enoyl-[acp]. (3R)-3-Hydroxydodecanoyl-[acyl-carrier protein] <=> trans-Dodec-2-enoyl-[acp] + H2O (R04965, EC 4.2.1.59). Catalysed by 3-hydroxyacyl-[acyl-carrier-protein] dehydratase: fabZ.
20) trans-Dodec-2-enoyl-[acp] => Dodecanoyl-[acyl-carrier protein]. Dodecanoyl-[acyl-carrier protein] + NAD+ <=> trans-Dodec-2-enoyl-[acp] + NADH + H+ (R04724, EC 1.3.1.9). Catalysed by enoyl-[acyl-carrier protein] reductase I: fabI; enoyl-[acyl-carrier protein] reductase II: EUU25_01090, EUU25_02710. Alternatively: Dodecanoyl-[acyl-carrier protein] + NADP+ <=> trans-Dodec-2-enoyl-[acp] + NADPH + H+ (R04725, EC 1.3.1.10). Catalysed by enoyl-[acyl-carrier protein] reductase I: fabI.
21) Dodecanoyl-[acyl-carrier protein] + Malonyl-[acyl-carrier protein] => 3-Oxotetradecanoyl-[acp]. Dodecanoyl-[acyl-carrier protein] + Malonyl-[acyl-carrier protein] <=> 3-Oxotetradecanoyl-[acp] + CO2 + Acyl-carrier protein (R04726, EC 2.3.1.179). Catalysed by 3-oxoacyl-[acyl-carrier-protein] synthase II: fabF.
22) 3-Oxotetradecanoyl-[acp] => (3R)-3-Hydroxytetradecanoyl-[acyl-carrier protein]. (3R)-3-Hydroxytetradecanoyl-[acyl-carrier protein] + NADP+ <=> 3-Oxotetradecanoyl-[acp] + NADPH + H+ (R04566, EC 1.1.1.100). Catalysed by 3-oxoacyl-[acyl-carrier protein] reductase: EUU25_00590, EUU25_04755, fabG.
23) (3R)-3-Hydroxytetradecanoyl-[acyl-carrier protein] => trans-Tetradec-2-enoyl-[acp]. (3R)-3-Hydroxytetradecanoyl-[acyl-carrier protein] <=> trans-Tetradec-2-enoyl-[acp] + H2O (R04568, EC 4.2.1.59). Catalysed by 3-hydroxyacyl-[acyl-carrier-protein] dehydratase: fabZ.
24) trans-Tetradec-2-enoyl-[acp] => Tetradecanoyl-[acp]. Tetradecanoyl-[acp] + NAD+ <=> trans-Tetradec-2-enoyl-[acp] + NADH + H+ (R04966, EC 1.3.1.9). Catalysed by enoyl-[acyl-carrier protein] reductase I: fabI; enoyl-[acyl-carrier protein] reductase II: EUU25_01090, EUU25_02710. Alternatively: Tetradecanoyl-[acp] + NADP+ <=> trans-Tetradec-2-enoyl-[acp] + NADPH + H+ (R04967, EC 1.3.1.10). Catalysed by enoyl-[acyl-carrier protein] reductase I: fabI.
25) Tetradecanoyl-[acp] + Malonyl-[acyl-carrier protein] => 3-Oxohexadecanoyl-[acp]. Tetradecanoyl-[acp] + Malonyl-[acyl-carrier protein] <=> 3-Oxohexadecanoyl-[acp] + CO2 + Acyl-carrier protein (R04968, EC 2.3.1.179). Catalysed by 3-oxoacyl-[acyl-carrier-protein] synthase II: fabF.
26) 3-Oxohexadecanoyl-[acp] => (3R)-3-Hydroxypalmitoyl-[acyl-carrier protein]. (3R)-3-Hydroxypalmitoyl-[acyl-carrier protein] + NADP+ <=> 3-Oxohexadecanoyl-[acp] + NADPH + H+ (R04543, EC 1.1.1.100). Catalysed by 3-oxoacyl-[acyl-carrier protein] reductase: EUU25_00590, EUU25_04755, fabG.
27) (3R)-3-Hydroxypalmitoyl-[acyl-carrier protein] => trans-Hexadec-2-enoyl-[acp]. (3R)-3-Hydroxypalmitoyl-[acyl-carrier protein] <=> trans-Hexadec-2-enoyl-[acp] + H2O (R04544, EC 4.2.1.59). Catalysed by 3-hydroxyacyl-[acyl-carrier-protein] dehydratase: fabZ.
28) trans-Hexadec-2-enoyl-[acp] => Hexadecanoyl-[acp]. Hexadecanoyl-[acp] + NAD+ <=> trans-Hexadec-2-enoyl-[acp] + NADH + H+ (R04969, EC 1.3.1.9). Catalysed by enoyl-[acyl-carrier protein] reductase I: fabI; enoyl-[acyl-carrier protein] reductase II: EUU25_01090, EUU25_02710. Alternatively: Hexadecanoyl-[acp] + NADP+ <=> trans-Hexadec-2-enoyl-[acp] + NADPH + H+ (R04970, EC 1.3.1.10). Catalysed by enoyl-[acyl-carrier protein] reductase I: fabI.

[beta-Oxidation (module M00087, complete in this genome)]
1) Palmitoyl-CoA => trans-Hexadec-2-enoyl-CoA. Palmitoyl-CoA + FAD <=> trans-Hexadec-2-enoyl-CoA + FADH2 (R01279, EC 1.3.8.7, 1.3.8.8). Catalysed by acyl-CoA dehydrogenase: EUU25_02725, EUU25_06480, EUU25_08385, EUU25_13710, EUU25_13720; long-chain-acyl-CoA dehydrogenase: EUU25_00180.
2) trans-Hexadec-2-enoyl-CoA <=> (S)-3-Hydroxyhexadecanoyl-CoA. (S)-3-Hydroxyhexadecanoyl-CoA <=> trans-Hexadec-2-enoyl-CoA + H2O (R04738, EC 4.2.1.17). Catalysed by enoyl-CoA hydratase: EUU25_01235; 3-hydroxyacyl-CoA dehydrogenase / enoyl-CoA hydratase / 3-hydroxybutyryl-CoA epimerase: EUU25_02525.
3) (S)-3-Hydroxyhexadecanoyl-CoA <=> 3-Oxopalmitoyl-CoA. (S)-3-Hydroxyhexadecanoyl-CoA + NAD+ <=> 3-Oxopalmitoyl-CoA + NADH + H+ (R04737, EC 1.1.1.35). Catalysed by 3-hydroxyacyl-CoA dehydrogenase / enoyl-CoA hydratase / 3-hydroxybutyryl-CoA epimerase: EUU25_02525; 3-hydroxyacyl-CoA dehydrogenase: EUU25_08520, EUU25_14090.
4) 3-Oxopalmitoyl-CoA <=> Tetradecanoyl-CoA + Acetyl-CoA. Tetradecanoyl-CoA + Acetyl-CoA <=> CoA + 3-Oxopalmitoyl-CoA (R03991, EC 2.3.1.16). Catalysed by acetyl-CoA acyltransferase: EUU25_08570, EUU25_11515, EUU25_14950.
5) Tetradecanoyl-CoA => trans-Tetradec-2-enoyl-CoA. Tetradecanoyl-CoA + FAD <=> trans-Tetradec-2-enoyl-CoA + FADH2 (R03990, EC 1.3.8.7, 1.3.8.8). Catalysed by acyl-CoA dehydrogenase: EUU25_02725, EUU25_06480, EUU25_08385, EUU25_13710, EUU25_13720; long-chain-acyl-CoA dehydrogenase: EUU25_00180.
6) trans-Tetradec-2-enoyl-CoA <=> (S)-3-Hydroxytetradecanoyl-CoA. (S)-3-Hydroxytetradecanoyl-CoA <=> trans-Tetradec-2-enoyl-CoA + H2O (R04740, EC 4.2.1.17). Catalysed by enoyl-CoA hydratase: EUU25_01235; 3-hydroxyacyl-CoA dehydrogenase / enoyl-CoA hydratase / 3-hydroxybutyryl-CoA epimerase: EUU25_02525.
7) (S)-3-Hydroxytetradecanoyl-CoA <=> 3-Oxotetradecanoyl-CoA. (S)-3-Hydroxytetradecanoyl-CoA + NAD+ <=> 3-Oxotetradecanoyl-CoA + NADH (R04739, EC 1.1.1.35). Catalysed by 3-hydroxyacyl-CoA dehydrogenase / enoyl-CoA hydratase / 3-hydroxybutyryl-CoA epimerase: EUU25_02525; 3-hydroxyacyl-CoA dehydrogenase: EUU25_08520, EUU25_14090.
8) 3-Oxotetradecanoyl-CoA <=> Lauroyl-CoA + Acetyl-CoA. Lauroyl-CoA + Acetyl-CoA <=> CoA + 3-Oxotetradecanoyl-CoA (R03858, EC 2.3.1.16). Catalysed by acetyl-CoA acyltransferase: EUU25_08570, EUU25_11515, EUU25_14950.
9) Lauroyl-CoA => 2-trans-Dodecenoyl-CoA. Lauroyl-CoA + FAD <=> 2-trans-Dodecenoyl-CoA + FADH2 (R03857, EC 1.3.8.7, 1.3.8.8). Catalysed by acyl-CoA dehydrogenase: EUU25_02725, EUU25_06480, EUU25_08385, EUU25_13710, EUU25_13720; long-chain-acyl-CoA dehydrogenase: EUU25_00180.
10) 2-trans-Dodecenoyl-CoA <=> (S)-3-Hydroxydodecanoyl-CoA. (S)-3-Hydroxydodecanoyl-CoA <=> 2-trans-Dodecenoyl-CoA + H2O (R04170, EC 4.2.1.17). Catalysed by enoyl-CoA hydratase: EUU25_01235; 3-hydroxyacyl-CoA dehydrogenase / enoyl-CoA hydratase / 3-hydroxybutyryl-CoA epimerase: EUU25_02525.
11) (S)-3-Hydroxydodecanoyl-CoA <=> 3-Oxododecanoyl-CoA. (S)-3-Hydroxydodecanoyl-CoA + NAD+ <=> 3-Oxododecanoyl-CoA + NADH + H+ (R04741, EC 1.1.1.35). Catalysed by 3-hydroxyacyl-CoA dehydrogenase / enoyl-CoA hydratase / 3-hydroxybutyryl-CoA epimerase: EUU25_02525; 3-hydroxyacyl-CoA dehydrogenase: EUU25_08520, EUU25_14090.
12) 3-Oxododecanoyl-CoA <=> Decanoyl-CoA + Acetyl-CoA. Decanoyl-CoA + Acetyl-CoA <=> CoA + 3-Oxododecanoyl-CoA (R04742, EC 2.3.1.16). Catalysed by acetyl-CoA acyltransferase: EUU25_08570, EUU25_11515, EUU25_14950.
13) Decanoyl-CoA => trans-Dec-2-enoyl-CoA. Decanoyl-CoA + FAD <=> trans-Dec-2-enoyl-CoA + FADH2 (R04754, EC 1.3.8.7, 1.3.8.8). Catalysed by acyl-CoA dehydrogenase: EUU25_02725, EUU25_06480, EUU25_08385, EUU25_13710, EUU25_13720; long-chain-acyl-CoA dehydrogenase: EUU25_00180.
14) trans-Dec-2-enoyl-CoA <=> (S)-Hydroxydecanoyl-CoA. (S)-Hydroxydecanoyl-CoA <=> trans-Dec-2-enoyl-CoA + H2O (R04744, EC 4.2.1.17). Catalysed by enoyl-CoA hydratase: EUU25_01235; 3-hydroxyacyl-CoA dehydrogenase / enoyl-CoA hydratase / 3-hydroxybutyryl-CoA epimerase: EUU25_02525.
15) (S)-Hydroxydecanoyl-CoA <=> 3-Oxodecanoyl-CoA. (S)-Hydroxydecanoyl-CoA + NAD+ <=> 3-Oxodecanoyl-CoA + NADH + H+ (R04743, EC 1.1.1.35). Catalysed by 3-hydroxyacyl-CoA dehydrogenase: EUU25_08520, EUU25_14090.
16) 3-Oxodecanoyl-CoA <=> Octanoyl-CoA + Acetyl-CoA. Octanoyl-CoA + Acetyl-CoA <=> CoA + 3-Oxodecanoyl-CoA (R03778, EC 2.3.1.16). Catalysed by acetyl-CoA acyltransferase: EUU25_08570, EUU25_11515, EUU25_14950.
17) Octanoyl-CoA => trans-Oct-2-enoyl-CoA. Octanoyl-CoA + FAD <=> trans-Oct-2-enoyl-CoA + FADH2 (R03777, EC 1.3.8.7, 1.3.8.8). Catalysed by acyl-CoA dehydrogenase: EUU25_02725, EUU25_06480, EUU25_08385, EUU25_13710, EUU25_13720; long-chain-acyl-CoA dehydrogenase: EUU25_00180.
18) trans-Oct-2-enoyl-CoA <=> (S)-3-Hydroxyoctanoyl-CoA. (S)-3-Hydroxyoctanoyl-CoA <=> trans-Oct-2-enoyl-CoA + H2O (R04746, EC 4.2.1.17). Catalysed by enoyl-CoA hydratase: EUU25_01235; 3-hydroxyacyl-CoA dehydrogenase / enoyl-CoA hydratase / 3-hydroxybutyryl-CoA epimerase: EUU25_02525.
19) (S)-3-Hydroxyoctanoyl-CoA <=> 3-Oxooctanoyl-CoA. (S)-3-Hydroxyoctanoyl-CoA + NAD+ <=> 3-Oxooctanoyl-CoA + NADH + H+ (R04745, EC 1.1.1.35). Catalysed by 3-hydroxyacyl-CoA dehydrogenase / enoyl-CoA hydratase / 3-hydroxybutyryl-CoA epimerase: EUU25_02525; 3-hydroxyacyl-CoA dehydrogenase: EUU25_08520, EUU25_14090.
20) 3-Oxooctanoyl-CoA <=> Hexanoyl-CoA + Acetyl-CoA. Hexanoyl-CoA + Acetyl-CoA <=> CoA + 3-Oxooctanoyl-CoA (R04747, EC 2.3.1.16). Catalysed by acetyl-CoA acyltransferase: EUU25_08570, EUU25_11515, EUU25_14950.
21) Hexanoyl-CoA => trans-Hex-2-enoyl-CoA. Hexanoyl-CoA + FAD <=> trans-Hex-2-enoyl-CoA + FADH2 (R04751, EC 1.3.8.7, 1.3.8.8). Catalysed by acyl-CoA dehydrogenase: EUU25_02725, EUU25_06480, EUU25_08385, EUU25_13710, EUU25_13720; long-chain-acyl-CoA dehydrogenase: EUU25_00180.
22) trans-Hex-2-enoyl-CoA <=> (S)-Hydroxyhexanoyl-CoA. (S)-Hydroxyhexanoyl-CoA <=> trans-Hex-2-enoyl-CoA + H2O (R04749, EC 4.2.1.17). Catalysed by enoyl-CoA hydratase: EUU25_01235; 3-hydroxyacyl-CoA dehydrogenase / enoyl-CoA hydratase / 3-hydroxybutyryl-CoA epimerase: EUU25_02525.
23) (S)-Hydroxyhexanoyl-CoA <=> 3-Oxohexanoyl-CoA. (S)-Hydroxyhexanoyl-CoA + NAD+ <=> 3-Oxohexanoyl-CoA + NADH + H+ (R04748, EC 1.1.1.35). Catalysed by 3-hydroxyacyl-CoA dehydrogenase / enoyl-CoA hydratase / 3-hydroxybutyryl-CoA epimerase: EUU25_02525; 3-hydroxyacyl-CoA dehydrogenase: EUU25_08520, EUU25_14090.
24) 3-Oxohexanoyl-CoA <=> Butanoyl-CoA + Acetyl-CoA. Acetyl-CoA + Butanoyl-CoA <=> CoA + 3-Oxohexanoyl-CoA (R01177, EC 2.3.1.16, 2.3.1.9). Catalysed by acetyl-CoA C-acetyltransferase: EUU25_02520, EUU25_06495, EUU25_08400, EUU25_08570, EUU25_11490, EUU25_11515, EUU25_14950, EUU25_15710.
25) Butanoyl-CoA <=> Crotonoyl-CoA. Butanoyl-CoA + FAD <=> FADH2 + Crotonoyl-CoA (R01175, EC 1.3.8.7). Catalysed by acyl-CoA dehydrogenase: EUU25_02725, EUU25_06480, EUU25_08385, EUU25_13710, EUU25_13720.
26) Crotonoyl-CoA <=> (S)-3-Hydroxybutanoyl-CoA. (S)-3-Hydroxybutanoyl-CoA <=> Crotonoyl-CoA + H2O (R03026, EC 4.2.1.17). Catalysed by enoyl-CoA hydratase: EUU25_01235; 3-hydroxyacyl-CoA dehydrogenase / enoyl-CoA hydratase / 3-hydroxybutyryl-CoA epimerase: EUU25_02525.
27) (S)-3-Hydroxybutanoyl-CoA <=> Acetoacetyl-CoA. (S)-3-Hydroxybutanoyl-CoA + NAD+ <=> Acetoacetyl-CoA + NADH + H+ (R01975, EC 1.1.1.35). Catalysed by 3-hydroxyacyl-CoA dehydrogenase / enoyl-CoA hydratase / 3-hydroxybutyryl-CoA epimerase: EUU25_02525; 3-hydroxyacyl-CoA dehydrogenase: EUU25_08520, EUU25_14090.
28) Acetoacetyl-CoA <=> Acetyl-CoA. 2 Acetyl-CoA <=> CoA + Acetoacetyl-CoA (R00238, EC 2.3.1.16, 2.3.1.9). Catalysed by acetyl-CoA C-acetyltransferase: EUU25_02520, EUU25_06495, EUU25_08400, EUU25_08570, EUU25_11490, EUU25_11515, EUU25_14950, EUU25_15710.

[Fatty acid biosynthesis, initiation (module M00082, complete in this genome)]
1) Acetyl-CoA => Malonyl-CoA. ATP + Acetyl-CoA + HCO3- <=> ADP + Orthophosphate + Malonyl-CoA (R00742, EC 6.4.1.2). Catalysed by acetyl-CoA carboxylase, biotin carboxylase subunit: accC (EUU25_15080); acetyl-CoA carboxylase carboxyl transferase subunit alpha: EUU25_07655; acetyl-CoA carboxylase carboxyl transferase subunit beta: EUU25_03535; acetyl-CoA carboxylase biotin carboxyl carrier protein: accB (EUU25_15085).
2) Malonyl-CoA => Malonyl-[acyl-carrier protein]. Malonyl-CoA + Acyl-carrier protein <=> CoA + Malonyl-[acyl-carrier protein] (R01626, EC 2.3.1.39). Catalysed by [acyl-carrier-protein] S-malonyltransferase: fabD (EUU25_09855).
3) From the substrate of step 1: Acetyl-CoA => Acetyl-[acyl-carrier protein]. Reaction R01624.
4) Acetyl-[acyl-carrier protein] + Malonyl-[acyl-carrier protein] => Acetoacetyl-[acp]. Reaction R04355 (fabF), as in step 1 of module M00083.
  Alternative to steps 3-4: Acetyl-CoA + Malonyl-[acyl-carrier protein] => Acetoacetyl-[acp]. Acetyl-CoA + Malonyl-[acyl-carrier protein] <=> Acetoacetyl-[acp] + CoA + CO2 (R10707, EC 2.3.1.180). Catalysed by 3-oxoacyl-[acyl-carrier-protein] synthase III: EUU25_15000.

[Further reactions]
  Hexadecanoic acid => Palmitoyl-CoA. ATP + Hexadecanoic acid + CoA <=> AMP + Palmitoyl-CoA + Diphosphate (R01280, EC 6.2.1.3). Catalysed by long-chain-fatty-acid---CoA ligase: EUU25_02690, EUU25_08440, EUU25_10050.
  Hexadecanoyl-[acp] => 3-Oxostearoyl-[acp]. Hexadecanoyl-[acp] + Malonyl-[acyl-carrier protein] <=> 3-Oxostearoyl-[acp] + Acyl-carrier protein + CO2 (R07762, EC 2.3.1.179). Catalysed by 3-oxoacyl-[acyl-carrier-protein] synthase II: fabF.
  3-Oxostearoyl-[acp] => (3R)-3-Hydroxyoctadecanoyl-[acyl-carrier protein]. 3-Oxostearoyl-[acp] + NADPH + H+ <=> (3R)-3-Hydroxyoctadecanoyl-[acyl-carrier protein] + NADP+ (R07763, EC 1.1.1.100). Catalysed by 3-oxoacyl-[acyl-carrier protein] reductase: EUU25_00590, EUU25_04755, fabG.
  (3R)-3-Hydroxyoctadecanoyl-[acyl-carrier protein] => (2E)-Octadecenoyl-[acp]. (3R)-3-Hydroxyoctadecanoyl-[acyl-carrier protein] <=> (2E)-Octadecenoyl-[acp] + H2O (R07764, EC 2.3.1.-, 4.2.1.-). Catalysed by 3-hydroxyacyl-[acyl-carrier-protein] dehydratase: fabZ.
  (2E)-Octadecenoyl-[acp] => Octadecanoyl-[acyl-carrier protein]. (2E)-Octadecenoyl-[acp] + NADH + H+ <=> Octadecanoyl-[acyl-carrier protein] + NAD+ (R07765, EC 1.3.1.9). Catalysed by enoyl-[acyl-carrier protein] reductase I: fabI; enoyl-[acyl-carrier protein] reductase II: EUU25_01090, EUU25_02710.
  Links Stearoyl-CoA and Oleoyl-CoA. Stearoyl-CoA + 2 Ferrocytochrome b5 + Oxygen + 2 H+ <=> Oleoyl-CoA + 2 Ferricytochrome b5 + 2 H2O (R02222, EC 1.14.19.1). Catalysed by stearoyl-CoA desaturase (Delta-9 desaturase): EUU25_12095.

[Modules complete in this genome]
  beta-Oxidation, acyl-CoA synthesis (M00086)
  Fatty acid biosynthesis, initiation (M00082)
  Fatty acid biosynthesis, elongation (M00083)
  beta-Oxidation (M00087)
